Cardiolipin Biosynthesis CL(i-14:0/a-13:0/a-13:0/i-18:0)[rac] (SMP0542716)

Organism: Bos taurus
Category: Metabolite Pathway / Metabolic
Propagated by homology from SMP0358299

Summary:
Cardiolipin (CL) is an important component of the inner mitochondrial membrane where it constitutes about 20% of the total lipid composition. It is essential for the optimal function of numerous enzymes that are involved in mitochondrial energy metabolism (Wikipedia). Cardiolipin biosynthesis occurs mainly in the mitochondria, but there also exists an alternative synthesis route for CDP-diacylglycerol that takes place in the endoplasmic reticulum. This second route may supplement this pathway. All membrane-localized enzymes are coloured dark green in the image. First, dihydroxyacetone phosphate (or glycerone phosphate) from glycolysis is used by the cytosolic enzyme glycerol-3-phosphate dehydrogenase [NAD(+)] to synthesize sn-glycerol 3-phosphate. Second, the mitochondrial outer membrane enzyme glycerol-3-phosphate acyltransferase esterifies an acyl-group to the sn-1 position of sn-glycerol 3-phosphate to form 1-acyl-sn-glycerol 3-phosphate (lysophosphatidic acid or LPA). Third, the enzyme 1-acyl-sn-glycerol-3-phosphate acyltransferase converts LPA into phosphatidic acid (PA or 1,2-diacyl-sn-glycerol 3-phosphate) by esterifying an acyl-group to the sn-2 position of the glycerol backbone. PA is then transferred to the inner mitochondrial membrane to continue cardiolipin synthesis. Fourth, magnesium-dependent phosphatidate cytidylyltransferase catalyzes the conversion of PA into CDP-diacylglycerol. Fifth, CDP-diacylglycerol--glycerol-3-phosphate 3-phosphatidyltransferase synthesizes phosphatidylglycerophosphate (PGP). Sixth, phosphatidylglycerophosphatase and protein-tyrosine phosphatase dephosphorylates PGP to form phosphatidylglycerol (PG). Last, cardiolipin synthase catalyzes the synthesis of cardiolipin by transferring a phosphatidyl group from a second CDP-diacylglycerol to PG. It requires a divalent metal cation cofactor.

Reactions among these elements:
1. Dihydroxyacetone phosphate + NADH => Glycerol 3-phosphate + NAD; catalyst: Glycerol-3-phosphate dehydrogenase [NAD(+)], cytoplasmic (GPD1)
2. Isotetradecanoyl-CoA + Glycerol 3-phosphate => Coenzyme A + LysoPA(i-14:0/0:0); catalyst: Glycerol-3-phosphate acyltransferase
3. LysoPA(i-14:0/0:0) + Anteisotridecanoyl-CoA => PA(i-14:0/a-13:0) + Coenzyme A; catalyst: 1-Acyl-sn-glycerol-3-phosphate acyltransferase epsilon
4. Cytidine triphosphate + PA(i-14:0/a-13:0) => Pyrophosphate + CDP-DG(i-14:0/a-13:0); catalyst: Phosphatidate cytidylyltransferase 2
5. CDP-DG(i-14:0/a-13:0) + Glycerol 3-phosphate => PGP(i-14:0/a-13:0) + Cytidine monophosphate; catalyst: CDP-diacylglycerol--glycerol-3-phosphate 3-phosphatidyltransferase, mitochondrial

Proteins:
Glycerol-3-phosphate dehydrogenase [NAD(+)], cytoplasmic (GPD1, Q5EA88); Glycerol-3-phosphate dehydrogenase [NAD(+)], cytoplasmic (GPD1, Q2HJE6); Phosphatidate cytidylyltransferase 2 (CDS2, A0JNC1); CDP-diacylglycerol--glycerol-3-phosphate 3-phosphatidyltransferase, mitochondrial (PGS1, Q2KJ28); Glycerol-3-phosphate acyltransferase; 1-Acyl-sn-glycerol-3-phosphate acyltransferase epsilon; Phosphatidylglycerophosphatase and protein-tyrosine phosphatase 1; Cardiolipin synthase

Genes in the diagram:
GPAM, AGPAT4, PTPMT1, CRLS1

Metabolites:
Anteisotridecanoyl-CoA; CDP-DG(a-13:0/i-18:0); CDP-DG(i-14:0/a-13:0); Coenzyme A; Cytidine monophosphate; Cytidine triphosphate; Dihydroxyacetone phosphate; Glycerol 3-phosphate; Hydrogen Ion; Isotetradecanoyl-CoA; LysoPA(i-14:0/0:0); NAD; NADH; PA(i-14:0/a-13:0); PG(16:0/16:0); PGP(i-14:0/a-13:0); Phosphate; Pyrophosphate; Water

References:
PMID 16305752, PMID 16276094, PMID 19393038